One subsystem of PstKB (ampinzonv/PstKB), a genome-scale metabolic model of an organism or community that the file does not name: 21 reactions and 3 genes.
The model file names no subsystems; reactions are grouped by the subsystem or pathway that their identifiers have in BiGG, VMH, KEGG or MetaCyc, so a group may be only a fragment of its pathway.

reaction | equation | compartment | EC | gene rule | PMID
L-Tyrosine:2-oxoglutarate aminotransferase | 2-Oxoglutarate + L-Tyrosine ⇌ L-Glutamate + p-hydroxyphenylpyruvate | cytosol | 2.6.1.5, 2.6.1.1, 2.6.1.9, 2.6.1.57 | G_LOC102598122 | -
4-Hydroxyphenylpyruvate:oxygen oxidoreductase (hydroxylating,decarboxylating) | O2 + p-hydroxyphenylpyruvate → CO2 + Homogentisate | cytosol | 1.13.11.27 | G_LOC102584109 | -
L-Tyrosine:2-oxoglutarate aminotransferase | 2-Oxoglutarate + L-Tyrosine ⇌ L-Glutamate + p-hydroxyphenylpyruvate | d0 | 2.6.1.5, 2.6.1.1, 2.6.1.9, 2.6.1.57 | G_LOC102598122 | -
4-Hydroxyphenylpyruvate:oxygen oxidoreductase (hydroxylating,decarboxylating)_d0 | O2 + p-hydroxyphenylpyruvate → CO2 + Homogentisate | d0 | 1.13.11.27 | G_LOC102584109 | -
all-trans-nonaprenyl-diphosphate:homogentisate nonaprenyltransferase(decarboxylating) | Homogentisate + Solanesyl diphosphate → PPi + CO2 + 2-Methyl-6-solanyl-1,4-benzoquinol | d0 | 2.5.1.117, 2.5.1.- | - | -
L-Tyrosine:2-oxoglutarate aminotransferase | 2-Oxoglutarate + L-Tyrosine ⇌ L-Glutamate + p-hydroxyphenylpyruvate | m0 | 2.6.1.5, 2.6.1.1, 2.6.1.9, 2.6.1.57 | G_LOC102598122 | -
L-Tyrosine:2-oxoglutarate aminotransferase | 2-Oxoglutarate + L-Tyrosine ⇌ L-Glutamate + p-hydroxyphenylpyruvate | compartment x0 | 2.6.1.5, 2.6.1.1, 2.6.1.9, 2.6.1.57 | G_LOC102598122 | -
Chorismate hydroxymutase | Chorismate ⇌ Isochorismate | d0 | 5.4.4.2, 5.4.99.6 | - | -
2-succinyl-5-enolpyruvyl-6-hydroxy-3-cyclohexene-1-carboxylate synthase_d0 | H+ + 2-Oxoglutarate + Isochorismate → CO2 + 2-Succinyl-5-enolpyruvyl-6-hydroxy-3-cyclohexene-1-carboxylate | d0 | 2.2.1.9 | - | -
2-succinyl-6-hydroxy-2,4-cyclohexadiene-1-carboxylate synthase | 2-Succinyl-5-enolpyruvyl-6-hydroxy-3-cyclohexene-1-carboxylate → Pyruvate + SHCHC | d0 | 4.2.99.20 | - | -
(1R,6R)-6-hydroxy-2-succinylcyclohexa-2,4-diene-1-carboxylate hydrolyase (2-succinylbenzoate-forming)_d0 | SHCHC → H2O + Succinylbenzoate | d0 | 4.2.1.113 | - | -
trans-cinnamate,NADPH:oxygen oxidoreductase (4-hydroxylating) | H+ + O2 + NADPH + (E)-Cinnamate → H2O + NADP + 4-Coumarate | cytosol | 1.14.13.11 | G_LOC102605644 | -
4-Coumarate:CoA ligase (AMP-forming) | ATP + CoA + 4-Coumarate → PPi + H+ + AMP + 4-Coumaroyl-CoA | cytosol | 6.2.1.12 | - | -
R08767 | H2O + NAD + CoA + 4-Coumaroyl-CoA ⇌ NADH + Acetyl-CoA + 4-Hydroxybenzoyl-CoA | cytosol | - | - | -
4-Hydroxybenzoyl-CoA hydrolase | H2O + 4-Hydroxybenzoyl-CoA → 2 H+ + CoA + 4-Hydroxybenzoate | cytosol | 3.1.2.23 | - | -
trans-cinnamate,NADPH:oxygen oxidoreductase (4-hydroxylating) | H+ + NADPH + O2 + (E)-Cinnamate → NADP + H2O + 4-Coumarate | r0 | 1.14.13.11 | G_LOC102605644 | -
4-(2-carboxyphenyl)-4-oxobutanoyl-CoA dehydratase (cyclizing)_d0 | H+ + Succinylbenzoyl-CoA → H2O + 1,4-Dihydroxy-2-naphthoyl-CoA | d0 | 4.1.3.36 | - | -
1,4-dihydroxy-2-naphthoyl-CoA hydrolase_d0 | H2O + 1,4-Dihydroxy-2-naphthoyl-CoA → H+ + CoA + 1-4-Dihydroxy-2-naphthoate | d0 | 3.1.2.28 | - | -
4-(2-carboxyphenyl)-4-oxobutanoyl-CoA dehydratase (cyclizing)_x0 | H+ + Succinylbenzoyl-CoA → H2O + 1,4-Dihydroxy-2-naphthoyl-CoA | compartment x0 | 4.1.3.36 | - | -
1,4-dihydroxy-2-naphthoyl-CoA hydrolase_x0 | H2O + 1,4-Dihydroxy-2-naphthoyl-CoA → H+ + CoA + 1-4-Dihydroxy-2-naphthoate | compartment x0 | 3.1.2.28 | - | -
solanesyl-diphosphate:4-hydroxybenzoate nonaprenyltransferase | 4-Hydroxybenzoate + Solanesyl diphosphate → H+ + PPi + Nonaprenyl-4-hydroxybenzoate | m0 | 2.5.1.39 | - | -

Genes: G_LOC102598122, G_LOC102605644, G_LOC102584109

Subsystem: Ubiquinone and other terpenoid-quinone biosynthesis